1123523.3 (emmamglass/PATHGENN), a genome-scale metabolic model of Staphylococcus aureus subsp. aureus 11819-97: subsystems with one or two reactions
The model file names no subsystems; reactions are grouped by the subsystem or pathway that their identifiers have in BiGG, VMH, KEGG or MetaCyc, so a group may be only a fragment of its pathway.
The model names genes by KEGG entries, such as suz:MS7_1935. These are probably homologs, not this organism's own genes.

Aminoacyl-tRNA biosynthesis
1. Glu-Trna(Gln):L-Glutamine Amido-Ligase(Adp-Forming) (rxn10534_c), EC 6.3.5.7
   H2O + ATP + L-Glutamine + Glu-tRNA(Gln) ⇌ ADP + L-Glutamate + Gln-tRNA(Gln) + Phosphate + H+  (cytosol)
   Genes: suz:MS7_1935 or sau:SA1717 or sau:SA1715
2. Asp-tRNA(Asn):L-glutamine amido-ligase (ADP-forming) (rxn11595_c), EC 6.3.5.6
   Asn-tRNA(Asn) + ADP + Phosphate + L-Glutamate + 2 H+ ⇌ Asp-tRNA(Asn) + H2O + ATP + L-Glutamine  (cytosol)
   Genes: suz:MS7_1935 or sau:SA1717 or sau:SA1715

Butirosin and neomycin biosynthesis
1. FMN reductase (rxn13939_c), EC 1.5.1.-, 1.5.1.29, 1.5.1.38
   NADPH + FMN + H+ ⇌ NADP + FMNH2  (cytosol)
   Genes: sam:MW0316 or ava:Ava_2443 or sac:SACOL0453

trehalose degradation I (low osmolarity)
1. R06113 (rxn15074_c), EC 3.2.1.122, 3.2.1.93
   H2O + Trehalose 6-phosphate ⇌ beta-D-Glucose + beta-D-Glucose 6-phosphate  (cytosol)
   Genes: suz:MS7_0449

Caprolactam degradation
1. epsilon-Caprolactone lactonohydrolase (rxn02663_c), EC 3.1.1.-, 3.1.1.17
   2-Oxepanone + H2O → 6-Hydroxyhexanoate + H+  (cytosol)
   Genes: lmoi:VV02_16325 or lyg:C1N55_02070 or brev:E7T10_04630 or lmoi:VV02_08280 or seq:SZO_15360
2. N-cyclohexylformamide hydro-lyase (rxn04023_c), EC 4.2.1.103
   N-Cyclohexylformamide + H+ ⇌ Cyclohexyl isocyanide + H2O  (cytosol)
   Genes: bdf:WI26_18185

fatty acid beta-oxidation II (peroxisome)
1. Acyl-Coa Oxidase (rxn35693_c), EC 1.3.3.6
   Hexanoyl-CoA + O2 → H2O2 + (2E)-Hexenoyl-CoA  (cytosol)
   Genes: csh:Closa_3930

Biosynthesis of unsaturated fatty acids
1. rxn07573 (rxn07573_c), EC 1.1.1.-
   3-Oxostearoyl-CoA + NADPH + H+ ⇌ 3-Hydroxystearoyl-CoA + NADP  (cytosol)
   Genes: sac:SACOL1245 or sam:MW1163 or dte:Dester_1016 or orh:Ornrh_2321

Lipoic acid metabolism
1. ATP:lipoate adenylyltransferase (rxn15699_c), EC 2.7.7.63
   (R)-Lipoic acid + ATP → PPi + Lipoyl-AMP  (cytosol)
   Genes: elm:ELI_1701 or sam:MW0908 or suz:MS7_0317 or mta:Moth_1939
2. rxn07585 (rxn07585_c), EC 2.7.7.63
   Lipoyl-AMP + Apoprotein ⇌ Protein N6-(lipoyl)lysine + AMP + 2 H+  (cytosol)
   Genes: elm:ELI_1701 or sam:MW0908 or suz:MS7_0317 or mta:Moth_1939

Phenylpropanoid biosynthesis
1. Beta-D-Glucosyl-2-Coumarinate Glucohydrolase (rxn33569_c), EC 3.2.1.21
   beta-D-Glucosyl-2-coumarinate + H2O ⇌ 2-Coumarinate + beta-D-Glucose  (cytosol)
   Genes: mfol:DXT68_14260
2. S-Adenosyl-L-Methionine:Caffeoyl-Coa 3-O-Methyltransferase (rxn33703_c), EC 2.1.1.104
   5-Hydroxyferuloyl-CoA + S-Adenosyl-L-methionine ⇌ Sinapoyl-CoA + S-Adenosyl-homocysteine + H+  (cytosol)
   Genes: bce:BC4378

Steroid degradation
1. Androsta-1,4-Diene-3,17-Dione,Nadh:Oxygen Oxidoreductase (9Alpha-Hydroxylating) (rxn16701_c), EC 1.14.13.142
   1,4-Androstadiene-3,17-dione + NADH + O2 + H+ → 9alpha-Hydroxyandrosta-1,4-diene-3,17-dione + H2O + NAD  (cytosol)
   Genes: pve:UC34_06905

unsaturated, even numbered fatty acid beta-oxidation
1. Atech2 (rxn32636_c), EC 4.2.1.119, 4.2.1.17, 4.2.1.55
   3-Hydroxybutanoyl-CoA ⇌ H2O + Crotonyl-CoA  (cytosol)
   Genes: dex:HWD60_13890

glycerol degradation V
1. Phosphoenolpyruvate:glycerone phosphotransferase (rxn00745_c), EC 2.7.1.121
   Glycerone + Phosphoenolpyruvate → Glycerone-phosphate + Pyruvate  (cytosol)
   Genes: suz:MS7_0701 or saun:SAKOR_00644 or cai:Caci_1098 or suz:MS7_0702 or cale:FDN13_06220

molybdenum cofactor biosynthesis
1. ATP:molybdopterin adenylyltransferase (rxn16574_c), EC 2.7.7.75
   Molybdopterin + ATP ⇌ 5'-O-{[({[(5aR,8R,9aR)-2-amino-4-oxo-6-sulfanyl-7-sulfido-3,5,5a,8,9a,10-hexahydro-4H-pyrano[3,2-g]pteridin-8-yl]methoxy}phosphinato)oxy]phosphinato}adenosine + PPi  (cytosol)
   Genes: sam:MW2193
2. Adenylyl-Molybdopterin:Molybdate Molybdate Transferase (Amp-Forming) (rxn16583_c), EC 2.10.1.1
   Molybdate + H+ + 5'-O-{[({[(5aR,8R,9aR)-2-amino-4-oxo-6-sulfanyl-7-sulfido-3,5,5a,8,9a,10-hexahydro-4H-pyrano[3,2-g]pteridin-8-yl]methoxy}phosphinato)oxy]phosphinato}adenosine ⇌ Mo-molybdopterin + H2O + AMP  (cytosol)
   Genes: sue:SAOV_2312c or iva:Isova_2221 or aai:AARI_04680

Lipopolysaccharide biosynthesis
1. Udp-2,3-Bis(3-Hydroxytetradecanoyl)Glucosamine:2,3-Bis-(3-Hydroxytetradecanoyl)-Alpha-D-Glucosaminyl-1-Phosphate 2,3-Bis(3-Hydroxytetradecanoyl)-Glucosaminyltransferase (rxn03159_c), EC 2.4.1.182
   UDP-2,3-bis(3-hydroxytetradecanoyl)glucosamine + Lipid X ⇌ Lipid A disaccharide + UDP  (cytosol)
   Genes: bacc:BRDCF_p905
2. CTP:3-deoxy-D-manno-octulosonate cytidylyltransferase (rxn02405_c), EC 2.7.7.38
   KDO + CTP → CMP-KDO + PPi + H+  (cytosol)
   Genes: lyj:FKV23_08795

Carbon fixation in photosynthetic organisms
1. Transketolase, Putative (rxn31366_c), EC 2.2.1.1
   D-fructose-6-phosphate + Glyceraldehyde3-phosphate ⇌ D-Xylulose5-phosphate + D-Erythrose4-phosphate  (cytosol)
   Genes: suz:MS7_1301 or apv:Apar_0129
2. Sedoheptulose 1,7-Bisphosphate D-Glyceraldehyde-3-Phosphate-Lyase (rxn31868_c), EC 4.1.2.-, 4.1.2.13
   Glycerone-phosphate + D-Erythrose4-phosphate ⇌ Sedoheptulose 1,7-bisphosphate  (cytosol)
   Genes: sau:SA2399 or sau:SA1927

C5-Branched dibasic acid metabolism
1. Itaconate--CoA ligase (ADP-forming) (rxn30152_c), EC 6.2.1.5
   Itaconate + ATP + CoA ⇌ Itaconyl-CoA + ADP + Phosphate  (cytosol)
   Genes: sau:SA1089 or suz:MS7_1203

superpathway of cytosolic glycolysis (plants), pyruvate dehydrogenase and TCA cycle
1. 2-Oxoglutarate dehydrogenase complex (rxn17745_c), EC 1.2.1.M9, 1.2.4.2, 1.8.1.4
   NAD + CoA + 2-Oxoglutarate ⇌ NADH + CO2 + Succinyl-CoA  (cytosol)
   Genes: sau:SA1244 or sav:SAV1413 or sam:MW1471 or sau:SA0946

Naphthalene degradation
1. Alcohol:Nad+ Oxidoreductase (rxn31891_c), EC 1.1.1.1
   (2-Naphthyl)methanol + NAD ⇌ 2-Naphthaldehyde + NADH + H+  (cytosol)
   Genes: sau:SA0143 or sah:SaurJH1_0643 or reh:H16_B1699 or bals:HWV54_06770
2. 1-Hydroxymethylnaphthalene:Nad+ Oxidoreductase (rxn04726_c), EC 1.1.1.1
   1-Naphthalenemethanol + NAD ⇌ 1-Naphthaldehyde + NADH + H+  (cytosol)
   Genes: sau:SA0143 or sah:SaurJH1_0643 or reh:H16_B1699 or bals:HWV54_06770

citrate lyase activation
1. Atp:3'-Dephospho-Coa 5-Triphosphoribosyltransferase (rxn09320_c), EC 2.4.2.52, 2.7.8.25
   Dephospho-CoA + ATP ⇌ 2'-(5''-triphosphoribosyl)-3'-dephospho-CoA + Adenine  (cytosol)
   Genes: auh:AWM75_07060

Carbon fixation pathways in prokaryotes
1. Propanoyl-Coa:Nadp+ 2-Oxidoreductase, Nucleus (rxn35427_c), EC 1.3.1.-, 1.3.1.84
   Propionyl-CoA + NADP ⇌ NADPH + H+ + Acrylyl-CoA  (cytosol)
   Genes: sah:SaurJH1_2440

Retinol metabolism
1. Retinol Dehydrogenase (rxn32074_c), EC 1.1.1.1, 1.1.1.105
   Retinol + NAD ⇌ Retinal + NADH + H+  (cytosol)
   Genes: sah:SaurJH1_0643 or reh:H16_B1699 or bals:HWV54_06770

ribose phosphorylation
1. D-Ribose Pyranase (rxn11775_c), EC 5.-.-.-, 5.4.99.-, 5.4.99.62
   Ribose ⇌ beta-D-Ribofuranose  (cytosol)
   Genes: suz:MS7_0259

pyruvate fermentation to acetate and lactate I
1. Pyruvate Dehydrogenase (rxn30418_c), EC 1.2.1.-, 1.2.1.M10, 1.2.4.1
   NAD + CoA + Pyruvate ⇌ NADH + CO2 + Acetyl-CoA  (cytosol)
   Genes: sau:SA0943-1 or sam:MW0978 or sam:MW1471 or sau:SA0946 or sau:SA0944

cyanate degradation
1. Carbonic acid hydro-lyase (rxn37640_c), EC 4.2.1.1
   H+ + H2CO3 ⇌ H2O + CO2  (cytosol)
   Genes: cyc:PCC7424_3535

Phosphonate and phosphinate metabolism
1. acetyl-CoA:demethylphosphinothricin N-acetyltransferase (rxn14043_c), EC 2.3.1.-, 2.3.1.183
   Demethylphosphinothricin + Acetyl-CoA ⇌ N-Adpt + CoA + H+  (cytosol)
   Genes: strc:AA958_19955

Arachidonic acid metabolism
1. Glutathione: 15-HPETE oxidoreductase (rxn04841_c), EC 1.11.1.9
   15(S)-HPETE + 2 GSH → Oxidized glutathione + 15(S)-HETE + H2O  (cytosol)
   Genes: sau:SA1146 or sau:SA2414
2. Glutathione: 5-HPETE oxidoreductase (rxn04840_c), EC 1.11.1.9
   5(S)-HPETE + 2 GSH → 5-HETE + H2O + Oxidized glutathione  (cytosol)
   Genes: sau:SA1146 or sau:SA2414

Polyketide sugar unit biosynthesis
1. S-Adenosyl-L-Methionine:Dtdp-3-Amino-3,4,6-Trideoxy-Alpha-D-Glucopyranose 3-N,N-Dimethyltransferase (rxn03814_c), EC 2.1.1.234
   dTDP-3-amino-3,4,6-trideoxy-alpha-D-glucose + 2 S-Adenosyl-L-methionine → dTDP-alpha-D-desosamine + 2 S-Adenosyl-homocysteine + 2 H+  (cytosol)
   Genes: ag:AAG13912

base-degraded thiamine salvage
1. 4-amino-5-aminomethyl-2-methylpyrimidine aminohydrolase (rxn16839_c), EC 3.5.99.2
   NH3 + Toxopyrimidine → (4-amino-2-methylpyrimidin-5-yl)methanaminium + H2O + H+  (cytosol)
   Genes: suz:MS7_2110

Ether lipid metabolism
1. R07385 (rxn33140_c), EC 3.1.4.4
   Plasmenylethanolamine + H2O ⇌ 2-Acyl-1-(1-alkenyl)-sn-glycero-3-phosphate + H+ + Aminoethanol  (cytosol)
   Genes: tbd:Tbd_1474
2. Plasmenylethanolamine ethanolamine phosphohydrolase (rxn31520_c), EC 3.1.4.3
   H2O + Plasmenylethanolamine ⇌ 1-Alkenyl-2-acylglycerol + H+ + Phosphoethanolamine  (cytosol)
   Genes: suz:MS7_2035 or suf:SARLGA251_18220

4-hydroxyphenylacetate degradation
1. 4-Hydroxy-2-Oxo-Heptandioate Succinate Semialdehyde-Lyase (Pyruvate-Forming) (rxn01202_c), EC 4.1.2.-, 4.1.2.52
   4-Hydroxy-2-ketopimelate ⇌ Pyruvate + 4-Oxobutanoate  (cytosol)
   Genes: pol:Bpro_4781

Steroid biosynthesis
1. Farnesyl-diphosphate:farnesyl-diphosphate farnesyltransferase (rxn37933_c), EC 2.5.1.-, 2.5.1.103, 2.5.1.21
   2 Farnesyldiphosphate → PPi + H+ + Presqualene diphosphate  (cytosol)
   Genes: suz:MS7_2569

Biosynthesis of ansamycins
1. 1-deoxy-1-imino-D-erythrose 4-phosphate synthase (rxn38499_c), EC 2.2.1.1
   Aminofructose 6-phosphate + ribose-5-phosphate ⇌ Iminoerythrose 4-phosphate + Sedoheptulose7-phosphate  (cytosol)
   Genes: suz:MS7_1301 or apv:Apar_0129

superpathway of seleno-compound metabolism
1. O3-Acetyl-L-serine acetate-lyase (adding hydrogen sulfide) (rxn35480_c), EC 2.5.1.47
   O-Acetyl-L-serine + Selenide ⇌ Selenocysteine + Acetate  (cytosol)
   Genes: sesp:BN6_39490 or sau:SA0471 or carc:NY10_1407

enterobacterial common antigen biosynthesis
1. Udp-N-Acetyl-D-Glucosamine:Undecaprenyl-Phosphate N-Acetyl-D-Glucosamine Phosphotransferase (rxn08040_c), EC 2.7.8.33
   UDP-N-acetylglucosamine + Undecaprenylphosphate ⇌ Undecaprenyl diphospho N-acetyl-glucosamine + UMP  (cytosol)
   Genes: sam:MW0709

Geraniol degradation
1. 3-methylcrotonyl-CoA:acetyl-CoA C-acyltransferase (rxn07884_c), EC 2.3.1.-, 2.3.1.16
   5-Methyl-3-oxo-4-hexenoyl-CoA + CoA ⇌ Acetyl-CoA + Dimethylacryloyl-CoA  (cytosol)
   Genes: sau:SA0223
2. 7-methyl-3-oxo-6-octenoyl-CoA:acetyl-CoA C-acyltransferase (rxn07880_c), EC 2.3.1.-, 2.3.1.16
   7-Methyl-3-oxo-6-octenoyl-CoA + CoA ⇌ 5-Methylhex-4-enoyl-CoA + Acetyl-CoA  (cytosol)
   Genes: sau:SA0223

Ethylbenzene degradation
1. R05506 (rxn33363_c), EC 2.3.1.-, 2.3.1.16
   Benzoyl acetyl-CoA + CoA ⇌ Benzoyl-CoA + Acetyl-CoA  (cytosol)
   Genes: sau:SA0223

beta-alanine biosynthesis II
1. Propionate--Coa Ligase (rxn28089_c), EC 6.2.1.1, 6.2.1.17
   ATP + CoA + Propionate → PPi + AMP + H+ + Propionyl-CoA  (cytosol)
   Genes: suz:MS7_1739 or sau:SA2402 or lok:Loa_02491

Synthesis and degradation of ketone bodies
1. Hydroxymethylglutaryl Coa Synthase, Mitochondrial (rxn30395_c), EC 2.3.3.10, 4.1.3.5
   H2O + Acetyl-CoA + Acetoacetyl-CoA → CoA + H+ + HMG-CoA  (cytosol)
   Genes: sau:SA2334 or sscu:CEP64_13570

Lysine degradation
1. D-Lysine:2-oxocarboxylate aminotransferase (rxn11968_c), EC 2.6.1.21
   D-Lysine + 2-Oxo acid ⇌ 2-Oxo-6-aminocaproate + D-Amino acid  (cytosol)
   Genes: sac:SACOL1800

Sphingolipid metabolism
1. Sulfatide sulfohydrolase (rxn06798_c), EC 3.1.6.1, 3.1.6.8
   Sulfatide + H2O ⇌ Cerebroside + Sulfate + H+  (cytosol)
   Genes: vir:X953_15095
2. Acylneuraminyl hydrolase (rxn15443_c), EC 3.2.1.18
   5-acetamido-3,5-dideoxy-D-glycero-beta-D-galacto-non-2-ulopyranosonate + Cerebroside ⇌ GM4 + H2O  (cytosol)
   Genes: smb:smi_0601

Steroid hormone biosynthesis
1. Estrone 3-sulfate sulfohydrolase (rxn02798_c), EC 3.1.6.1, 3.1.6.2
   Estrone 3-sulfate + H2O → Estrone + Sulfate + H+  (cytosol)
   Genes: vir:X953_15095

Penicillin and cephalosporin biosynthesis
1. N-(5-Amino-5-Carboxypentanoyl)-L-Cysteinyl-D-Valine Synthase (rxn19004_c), EC 6.3.2.26
   H2O + 3 ATP + L-Cysteine + L-Valine + L-2-Aminoadipate → ACV + 3 PPi + 3 AMP + 6 H+  (cytosol)
   Genes: amyy:YIM_39185

N-Glycan biosynthesis
1. Dolichyl-phosphate beta-glucosyltransferase (rxn31867_c), EC 2.4.1.117
   Dolichyl phosphate + UDP-glucose + H+ ⇌ Dolichyl beta-D-glucosyl phosphate + UDP  (cytosol)
   Genes: asoc:CB4_04185

rubber biosynthesis
1. Farnesyl Diphosphate:Isopentenyl Diphosphate Farnesyl Cistransferase (rxn03843_c), EC 2.5.1.-
   Isopentenyldiphosphate + Farnesyldiphosphate → trans,trans,cis-Geranylgeranyl diphosphate + PPi + H+  (cytosol)

iron reduction and absorption
1. RXN-9458.ce (rxn25583_c)
   2 Fe2+ [extracellular] ⇌ 2 Fe2+ [cytosol]

poly(ribitol phosphate) wall teichoic acid biosynthesis I (B. subtilis)
1. Udp-N-Acetyl-D-Mannosamine:N-Acetyl-Beta-D-Glucosaminyldiphosphoundecaprenol Beta-1,4-N-Acetylmannosaminyltransferase (rxn03852_c), EC 2.4.1.187
   Undecaprenyl diphospho N-acetyl-glucosamine + UDP-N-acetyl-D-mannosamine ⇌ N-Acetyl-beta-D-mannosaminyl-1,4-N-acetyl-D- glucosaminyldiphosphoundecaprenol + UDP  (cytosol)

L-lysine biosynthesis I
1. L-Aspartate-4-Semialdehyde Hydro-Lyase (Adding Pyruvate And Cyclizing) (rxn01644_c), EC 4.2.1.52
   Pyruvate + L-Aspartate4-semialdehyde → Dihydrodipicolinate + 2 H2O + H+  (cytosol)

nitrate reduction I (denitrification)
1. Trans-Rxn0-239.Cp (rxn09004_c)
   Nitrite [extracellular] + Nitrate [extracellular] ⇌ Nitrite [cytosol] + Nitrate [cytosol]

nitrogen fixation II (flavodoxin)
1. Reduced Flavodoxin:Dinitrogen Oxidoreductase (Atp-Hydrolysing) (rxn20288_c), EC 1.19.6.1
   6 Reduced-flavodoxins + H2O + ATP + 7 H+ + N2 ⇌ 6 Oxidized-flavodoxins + ADP + Phosphate + 2 NH3  (cytosol)

capsaicin biosynthesis
1. rxn41088_c
   9 NADPH + 8 H+ + Isobutyryl-CoA + 2 Malonyl-acyl-carrierprotein- ⇌ (E)-8-methyl-6-nonenoate + 5 H2O + 9 NADP + CoA + 2 ACP  (cytosol)
2. RXN-8926 (rxn25238_c)
   3 H2O + H+ + Isobutyryl-CoA + 2 Malonyl-acyl-carrierprotein- ⇌ 4 O2 + CoA + 2 ACP + (E)-8-methyl-6-nonenoate  (cytosol)

nitrite-dependent anaerobic methane oxidation
1. R09996 (rxn16842_c)
   2 NO ⇌ O2 + N2  (cytosol)